Cysteine Metabolism in an organism or community that the file does not name
Subsystem of SRR9274838.asm1 (Gibbons-Lab/2021_microbiome_course_data), a genome-scale metabolic model of an organism or community that the file does not name. It holds 16 reactions and 24 genes.
The model file names no subsystems; reactions are grouped by the subsystem or pathway that their identifiers have in BiGG, VMH, KEGG or MetaCyc, so a group may be only a fragment of its pathway.

1. 3-sulfino-alanine transaminase (irreversible), EC 2.6.1.1
   3-Sulfino-L-alanine + 2-Oxoglutarate + H+ <-> 3-Sulfinopyruvate + L-Glutamate  (cytosol)
   Genes: k141_0_49 or k141_202_21

2. Alanyl aminopeptidase (cys-gly), EC 3.4.11.1, 3.4.11.2, 3.4.11.23, 3.4.13.-, 3.4.13.18
   Cys Gly + H2O -> L-Cysteine + Glycine  (cytosol)
   Genes: k141_134_32 or k141_150_245 or k141_203_45 or k141_69_91 or (k141_275_8 and k141_68_48)

3. Cysteine Desulfhydrase, EC 4.4.1.1, 4.4.1.28, 4.4.1.8
   L-Cysteine + H2O -> Hydrogen sulfide + Ammonium + Pyruvate  (cytosol)
   Genes: k141_0_53 or k141_101_96 or k141_233_59

4. Cysteine synthase, EC 2.5.1.47, 2.5.1.65
   O-Acetyl-L-serine + Hydrogen sulfide -> Acetate + L-Cysteine + H+  (cytosol)
   Genes: k141_101_96 or k141_135_40

5. Cysteine transaminase, EC 2.6.1.1, 2.6.1.3
   2-Oxoglutarate + L-Cysteine -> L-Glutamate + Mercaptopyruvate  (cytosol)
   Genes: k141_0_49 or k141_202_21 or k141_234_80

6. Cysteine synthase, EC 2.5.1.47, 2.5.1.65
   O-Acetyl-L-serine + Hydrogen sulfide -> Acetate + L-Cysteine + H+  (cytosol)
   Genes: k141_135_40

7. ASPA2
   3-Sulfino-L-alanine + 2-Oxoglutarate + H+ -> 3-Sulfinopyruvate + L-Glutamate  (cytosol)
   Genes: k141_234_80

8. Sulfate adenyltransferase, EC 2.7.7.4
   ATP + GTP + H2O + Sulfate -> Adenosine 5'-phosphosulfate + GDP + Phosphate + Diphosphate  (cytosol)
   Genes: k141_135_28 and k141_135_29

9. Adenylyl-sulfate kinase, EC 2.7.1.25
   Adenosine 5'-phosphosulfate + ATP -> ADP + H+ + 3'-Phosphoadenylyl sulfate  (cytosol)
   Genes: k141_135_27 or k141_135_29 or (k141_135_28 and k141_135_29)

10. Phosphoadenylyl-sulfate reductase (thioredoxin), EC 1.8.4.8
   3'-Phosphoadenylyl sulfate + Reduced thioredoxin -> 2 H+ + Adenosine 3',5'-bisphosphate + Sulfite + Oxidized thioredoxin  (cytosol)
   Genes: k141_134_29 or k141_150_205 or k141_94_88

11. 3',5'-bisphosphate nucleotidase, EC 3.1.3.7, 3.1.3.97
   H2O + Adenosine 3',5'-bisphosphate -> AMP + Phosphate  (cytosol)
   Genes: k141_135_25

12. Sulfite reductase (NADPH2), EC 1.8.1.2
   5 H+ + 3 NADPH + Sulfite -> 3 H2O + Hydrogen sulfide + 3 NADP+  (cytosol)
   Genes: k141_227_15 or k141_275_66

13. Serine O-acetyltransferase, EC 2.3.1.30
   Acetyl-CoA + L-Serine <-> O-Acetyl-L-serine + CoA  (cytosol)
   Genes: k141_280_85 or k141_99_60

14. Cysteine synthase  Thiosulfate, EC 2.5.1.47, 2.5.1.49, 4.2.99.8
   O-Acetyl-L-serine + Reduced thioredoxin + Thiosulfate -> Acetate + L-Cysteine + H+ + Sulfite + Oxidized thioredoxin  (cytosol)
   Genes: k141_101_96 or k141_135_40

15. O-acetyl-L-serine sulfhydrylase, EC 2.5.1.47
   O-Acetyl-L-serine + Thiosulfate -> Acetate + S-Sulfo-L-cysteine  (cytosol)
   Genes: k141_135_40

16. S-sulfo-L-cysteine sulfite lyase
   2 Reduced glutathione + S-Sulfo-L-cysteine -> L-Cysteine + Oxidized glutathione + H+ + Sulfite  (cytosol)

Genes: k141_0_49, k141_202_21, k141_135_27, k141_135_29, k141_135_28, k141_101_96, k141_135_40, k141_134_32, k141_150_245, k141_203_45, k141_69_91, k141_275_8, k141_68_48, k141_234_80, k141_135_25, k141_0_53, k141_233_59, k141_134_29, k141_150_205, k141_94_88, k141_280_85, k141_99_60, k141_227_15, k141_275_66